dhurrin biosynthesis in Escherichia coli str. K-12 substr. MG1655
Subsystem of results_no_weight_file (opencobra/cobratoolbox), a genome-scale metabolic model of Escherichia coli str. K-12 substr. MG1655. It holds 3 reactions.
The model file names no subsystems; reactions are grouped by the subsystem or pathway that their identifiers have in BiGG, VMH, KEGG or MetaCyc, so a group may be only a fragment of its pathway.

reaction | equation | compartment | EC | gene rule | PMID
4-hydroxyphenylacetonitrile,NADPH:oxygen oxidoreductase | H+ + NADPH + O2 + 4-Hydroxybenzyl cyanide <=> H2O + NADP+ + 4-Hydroxymandelonitrile | cytosol | - | - | -
4-hydroxyphenylacetonitrile,NADPH:oxygen oxidoreductase | H+ + O2 + NADPH + 4-Hydroxybenzyl cyanide <=> H2O + NADP+ + 4-Hydroxymandelonitrile | extracellular space | - | - | -
4-hydroxyphenylacetonitrile,NADPH:oxygen oxidoreductase | H+ + O2 + NADPH + 4-Hydroxybenzyl cyanide <=> H2O + NADP+ + 4-Hydroxymandelonitrile | periplasm | - | - | -